Pathway: D-Amino acid metabolism - Chlamydia trachomatis L2b/8200/07
KEGG pathway ctlq00470
Organism: Chlamydia trachomatis L2b/8200/07 (Prokaryotes > Bacteria > Chlamydiota > Chlamydia)
The steps and any description are KEGG's general ones. This genome's genes are matched to them by orthology.
Class: Metabolism > Metabolism of other amino acids

Reactions:
* D-Alanine => D-Alanyl-D-alanine. ATP + 2 D-Alanine <=> ADP + Orthophosphate + D-Alanyl-D-alanine (R01150, EC 6.3.2.4). Catalysed by D-alanine-D-alanine ligase: L2B8200_00810.
* D-Glutamate => UDP-N-acetylmuramoyl-L-alanyl-D-glutamate. ATP + UDP-N-acetylmuramoyl-L-alanine + D-Glutamate <=> ADP + Orthophosphate + UDP-N-acetylmuramoyl-L-alanyl-D-glutamate (R02783, EC 6.3.2.9). Catalysed by UDP-N-acetylmuramoylalanine--D-glutamate ligase: L2B8200_00806.
* LL-2,6-Diaminoheptanedioate <=> meso-2,6-Diaminoheptanedioate (R02735, EC 5.1.1.7). Catalysed by diaminopimelate epimerase: L2B8200_00448.
